TBE6-bin-01_model_KBase_model (celawson87/reverseEcology): Pyruvate metabolism
Organism: an organism or community that the file does not name
5 reactions and 7 genes.
The model file names no subsystems; reactions are grouped by the subsystem or pathway that their identifiers have in BiGG, VMH, KEGG or MetaCyc, so a group may be only a fragment of its pathway.

1. phosphate oxaloacetate carboxy lyase adding phosphatephosphoenolpyruvate forming, EC 4.1.1.31
   Phosphate + Oxaloacetate + H+ ⇌ H2O + CO2 + Phosphoenolpyruvate  (cytosol_0)
   Genes: TBE6-bin-01.genome.CDS.2629 or TBE6-bin-01.genome.CDS.1251

2. (S)-Lactate:ferricytochrome-c 2-oxidoreductase, EC 1.1.2.3
   2 Cytochrome c3+ + L-Lactate ⇌ Pyruvate + 2 H+ + 2 Cytochrome c2+  (cytosol_0)
   Genes: TBE6-bin-01.genome.CDS.2004

3. (S)-Malate:NADP+ oxidoreductase(oxaloacetate-decarboxylating), EC 1.1.1.40
   NADP + L-Malate → NADPH + CO2 + Pyruvate  (cytosol_0)
   Genes: TBE6-bin-01.genome.CDS.1712 or TBE6-bin-01.genome.CDS.2057

4. S lactate acetaldehyde lyase formate forming, EC 4.1.2.36
   L-Lactate ⇌ Formate + Acetaldehyde  (cytosol_0)
   Genes: TBE6-bin-01.genome.CDS.1400

5. S Lactoylglutathione hydrolase, EC 3.1.2.6
   H2O + (R)-S-Lactoylglutathione → GSH + H+ + D-Lactate  (cytosol_0)
   Genes: TBE6-bin-01.genome.CDS.2286